Lactobacillus plantarum strain P26 (Tjmoutinho/Lactobacillus): Carbon fixation in photosynthetic organisms
Organism: Lactiplantibacillus plantarum
4 reactions and 6 genes.
The model file names no subsystems; reactions are grouped by the subsystem or pathway that their identifiers have in BiGG, VMH, KEGG or MetaCyc, so a group may be only a fragment of its pathway.

1. Sedoheptulose 1,7-bisphosphate D-glyceraldehyde-3-phosphate-lyase, EC 4.1.2.-, 4.1.2.13
   Sedoheptulose 1,7-bisphosphate ⇌ Glycerone-phosphate + D-Erythrose4-phosphate  (cytosol)
   Genes: 1590_._330_._peg_._1906

2. D-Fructose 6-phosphate:D-glyceraldehyde-3-phosphate glycolaldehyde transferase, EC 2.2.1.1
   D-fructose-6-phosphate + Glyceraldehyde3-phosphate ⇌ D-Xylulose5-phosphate + D-Erythrose4-phosphate  (cytosol)
   Genes: 1590_._330_._peg_._1056 or 1590_._330_._peg_._1977

3. Sedoheptulose 1,7-bisphosphate 1-phosphohydrolase, EC 3.1.3.11, 3.1.3.37
   H2O + Sedoheptulose 1,7-bisphosphate → Phosphate + Sedoheptulose7-phosphate  (cytosol)
   Genes: 1590_._330_._peg_._1600

4. D-fructose-6-phosphate D-erythrose-4-phosphate-lyase (adding phosphate; acetyl-phosphate-forming), EC 4.1.2.22
   Phosphate + D-fructose-6-phosphate → H2O + Acetylphosphate + D-Erythrose4-phosphate  (cytosol)
   Genes: 1590_._330_._peg_._1043 or 1590_._330_._peg_._2236

Genes: 1590_._330_._peg_._1906, 1590_._330_._peg_._1600, 1590_._330_._peg_._1043, 1590_._330_._peg_._2236, 1590_._330_._peg_._1056, 1590_._330_._peg_._1977